One subsystem of iCW773_gpr_uniprot (tibbdc/ecCGL1), a genome-scale metabolic model of Corynebacterium glutamicum ATCC 13032: 7 reactions and 9 genes.
The model file names no subsystems; reactions are grouped by the subsystem or pathway that their identifiers have in BiGG, VMH, KEGG or MetaCyc, so a group may be only a fragment of its pathway.

1. acetate kinase, EC 2.7.2.1
   Acetate + ATP <-> Acetyl phosphate + ADP  (cytosol)
   Genes: CGL_RS13720

2. phosphotransacetylase, EC 2.3.1.8
   Acetyl-CoA + Phosphate <-> Acetyl phosphate + CoA  (cytosol)
   Genes: Cgl2753

3. alcohol dehydrogenase (ethanol), EC 1.1.1.1
   Ethanol + NAD+ <-> Acetaldehyde + H+ + NADH  (cytosol)
   Genes: adhP or CGL_RS01170

4. acetaldehyde dehydrogenase (acetylating), EC 1.2.1.10
   Acetaldehyde + CoA + NAD+ <-> Acetyl-CoA + H+ + NADH  (cytosol)
   Genes: CGL_RS01665

5. Formate-hydrogen lyase
   Formate + H+ -> CO2 + H2  (cytosol)
   Genes: CGL_RS07575 and dusB and CGL_RS11675 Closed in the default model.

6. D-lactate dehydrogenase, EC 1.1.1.28
   D-Lactate + NAD+ <-> H+ + NADH + Pyruvate  (cytosol)
   Genes: dld

7. oxaloacetate decarboxylase, EC 4.1.1.3
   H+ + Oxaloacetate -> CO2 + Pyruvate  (cytosol)

Subsystem: Pyruvate metabolism